Reactions with no subsystem in Lactiplantibacillus plantarum (part 1 of 2)
Subsystem of Lactobacillus plantarum strain LZ227 (Tjmoutinho/Lactobacillus), a genome-scale metabolic model of Lactiplantibacillus plantarum. It holds 285 reactions and 250 genes.

reaction | equation | compartment | EC | gene rule | PMID
rxn00390_c: N-Acyl-L-aspartate amidohydrolase | H2O + N-Acyl-L-aspartate <-> L-Aspartate + Carboxylic acid | cytosol | 3.5.1.15 | 1590_._266_._peg_._179 | -
rxn12637_c: aminopeptidase | H2O + gly-asp-L <-> Glycine + L-Aspartate | cytosol | 3.4.13.18 | 1590_._266_._peg_._2215 or 1590_._266_._peg_._1156 | -
rxn12846_c: Gly-Phe aminopeptidase | H2O + Gly-Phe <-> Glycine + L-Phenylalanine | cytosol | 3.4.11.2 | 1590_._266_._peg_._2215 or 1590_._266_._peg_._1156 | -
rxn12641_c: aminopeptidase | H2O + L-alanylglycine <-> Glycine + L-Alanine | cytosol | 3.4.13.18 | 1590_._266_._peg_._2215 or 1590_._266_._peg_._1156 | -
rxn12847_c: Gly-Try aminopeptidase | H2O + Gly-Tyr <-> Glycine + L-Tyrosine | cytosol | 3.4.11.2 | 1590_._266_._peg_._2215 or 1590_._266_._peg_._1156 | -
rxn12646_c: aminopeptidase | H2O + Gly-Gln <-> Glycine + L-Glutamine | cytosol | 3.4.13.18 | 1590_._266_._peg_._2215 or 1590_._266_._peg_._1156 | -
rxn12844_c: Gly-Cys aminopeptidase | H2O + Gly-Cys <-> Glycine + L-Cysteine | cytosol | 3.4.11.2 | 1590_._266_._peg_._2215 or 1590_._266_._peg_._1156 | -
rxn12634_c: methionyl aminopeptidase | H2O + gly-glu-L <-> L-Glutamate + Glycine | cytosol | - | 1590_._266_._peg_._2215 or 1590_._266_._peg_._1156 | -
rxn01210_c: 10-Formyltetrahydrofolate:L-glutamate ligase (ADP-forming) | ATP + L-Glutamate + 10-Formyltetrahydrofolate -> ADP + Phosphate + H+ + 10-Formyl-THF-L-glutamate | cytosol | 6.3.2.12, 6.3.2.17 | (1590_._266_._peg_._2719 or 1590_._266_._peg_._432) and (1590_._266_._peg_._2719 or 1590_._266_._peg_._432) | -
rxn12640_c: methionyl aminopeptidase | H2O + ala-L-glu-L <-> L-Glutamate + L-Alanine | cytosol | - | 1590_._266_._peg_._2215 or 1590_._266_._peg_._1156 | -
rxn02339_c: 4-Hydroxy-L-glutamate:2-oxoglutarate aminotransferase | 2-Oxoglutarate + 4-Hydroxy-L-glutamate <-> L-Glutamate + 4-Hydroxy-2-oxoglutarate | cytosol | 2.6.1.23 | 1590_._266_._peg_._1021 or 1590_._266_._peg_._113 or 1590_._266_._peg_._114 or 1590_._266_._peg_._1292 or 1590_._266_._peg_._1294 or 1590_._266_._peg_._1391 or 1590_._266_._peg_._1745 | -
rxn00181_c: ATP:L-glutamate 1-phosphotransferase | ATP + L-Glutamate + H+ <-> ADP + L-Glutamyl 1-phosphate | cytosol | 2.7.2.13 | 1590_._266_._peg_._1820 | -
bio1: GramPositiveBiomass auto biomass | 41.2914 ATP + 0.00793966 NAD + 0.00793966 NADP + 0.00793966 CoA + 0.00793966 FAD + 0.00793966 Pyridoxal phosphate + 0.00793966 S-Adenosyl-L-methionine + 0.261005 L-Glutamate + 0.00793966 Heme + 0.00793966 Mn2+ + 0.409331 Glycine + 0.00793966 Zn2+ + 0.267561 L-Alanine + 0.0424026 GTP + 0.323695 L-Lysine + 0.148326 L-Aspartate + 0.00793966 GSH + 0.00793966 Sulfate + 0.193398 L-Arginine + 0.0261242 CTP + 0.261005 L-Glutamine + 0.216753 L-Serine + 0.00793966 TPP + 0.00793966 Cu2+ + 0.113498 L-Methionine + 0.0282247 UTP + 0.00793966 Ca2+ + 0.0544956 L-Tryptophan + 0.176189 L-Phenylalanine + 41.257 H+ + 0.11104 L-Tyrosine + 0.056954 L-Cysteine + 0.00793966 Tetrahydrofolate + 0.00793966 Cl- + 0.34746 L-Leucine + 0.0149559 dATP + 0.00793966 Putrescine + 0.0819482 L-Histidine + 0.161028 L-Proline + 0.148326 L-Asparagine + 0.00793966 Co2+ + 0.307716 L-Valine + 0.186842 L-Threonine + 0.00793966 Calomide + 0.00793966 10-Formyltetrahydrofolate + 0.00793966 K+ + 0.00793966 Riboflavin + 0.011919 dGTP + 0.00793966 Mg + 0.00793966 Spermidine + 0.270429 L-Isoleucine + 0.00793966 5-Methyltetrahydrofolate + 0.011919 dCTP + 0.0149559 TTP + 0.00793966 Siroheme + 0.00180606 Bactoprenyl diphosphate + 0.00793966 Fe2+ + 0.00793966 fe3 + 0.00180606 tcam + 0.00793966 ACP + 0.00793966 2-Demethylmenaquinone 8 + 0.00793966 Menaquinone 8 + 0.00858713 phosphatidylethanolamine dioctadecanoyl + 0.00858713 Phosphatidylglycerol dioctadecanoyl + 0.00793966 Ubiquinone-8 + 0.00180606 Peptidoglycan polymer (n subunits) + 0.00180606 glycerol teichoic acid (n=45), linked, unsubstituted + 0.00180606 glycerol teichoic acid (n=45), linked, D-ala substituted + 0.00180606 glycerol teichoic acid (n=45), linked, glucose substituted + 0.00858713 Diisoheptadecanoylphosphatidylethanolamine + 0.00858713 Dianteisoheptadecanoylphosphatidylethanolamine + 0.00858713 Diisoheptadecanoylphosphatidylglycerol + 0.00858713 Dianteisoheptadecanoylphosphatidylglycerol + 0.00180606 Stearoyllipoteichoic acid (n=24), linked, unsubstituted + 0.00180606 Isoheptadecanoyllipoteichoic acid (n=24), linked, unsubstituted + 0.00180606 Anteisoheptadecanoyllipoteichoic acid (n=24), linked, unsubstituted + 0.00180606 Stearoyllipoteichoic acid (n=24), linked, glucose substituted + 0.00180606 Isoheptadecanoyllipoteichoic acid (n=24), linked, glucose substituted + 0.00180606 Anteisoheptadecanoyllipoteichoic acid (n=24), linked, glucose substituted + 0.00180606 Stearoyllipoteichoic acid (n=24), linked, N-acetyl-D-glucosamine + 0.00180606 Isoheptadecanoyllipoteichoic acid (n=24), linked, N-acetyl-D-glucosamine + 0.00180606 Anteisoheptadecanoyllipoteichoic acid (n=24), linked, N-acetyl-D-glucosamine + 0.00180606 Stearoyllipoteichoic acid (n=24), linked, D-alanine substituted + 0.00180606 Isoheptadecanoyllipoteichoic acid (n=24), linked, D-alanine substituted + 0.00180606 Anteisoheptadecanoyllipoteichoic acid (n=24), linked, D-alanine substituted + 0.00858713 Stearoylcardiolipin (B. subtilis) + 0.00858713 Isoheptadecanoylcardiolipin (B. subtilis) + 0.00858713 Anteisoheptadecanoylcardiolipin (B. subtilis) + Protein biosynthesis + DNA replication + RNA transcription -> 45.354 H2O + 41.257 ADP + 41.2491 Phosphate + 0.184896 PPi + 0.00793966 Dimethylbenzimidazole + 0.00793966 Cobinamide + Biomass + 0.00793966 apo-ACP + 0.00722423 Peptidoglycan polymer (n-1 subunits) | cytosol | - | - | -
rxn10195_c: Teichoic acid (glucose substituted) export | Prenol-45n teichoic acid-glucose substituted + Peptidoglycan polymer (n-1 subunits) <-> H+ + Undecaprenylphosphate + glycerol teichoic acid (n=45), linked, glucose substituted | cytosol | 3.6.3.40 | 1590_._266_._peg_._2133 and 1590_._266_._peg_._2134 | -
rxn10194_c: Teichoic acid (unsubstituted) export | Prenol-45n teichoic acid + Peptidoglycan polymer (n-1 subunits) <-> H+ + Undecaprenylphosphate + glycerol teichoic acid (n=45), linked, unsubstituted | cytosol | 3.6.3.40 | 1590_._266_._peg_._2133 and 1590_._266_._peg_._2134 | -
rxn10196_c: Teichoic acid (D-alanine substituted) export | Prenol-45n teichoic acid-alanine substituted + Peptidoglycan polymer (n-1 subunits) <-> H+ + Undecaprenylphosphate + glycerol teichoic acid (n=45), linked, D-ala substituted | cytosol | 3.6.3.40 | 1590_._266_._peg_._2133 and 1590_._266_._peg_._2134 | -
rxn10199_c: Peptidoglycan subunit synthesis | Undecaprenyl-diphospho-N-acetylmuramoyl--N-acetylglucosamine-L-ala-D-glu-meso-2-6-diaminopimeloyl-D-ala-D-ala + Peptidoglycan polymer (n-1 subunits) <-> Bactoprenyl diphosphate + Peptidoglycan polymer (n subunits) | cytosol | - | 1590_._266_._peg_._1009 or 1590_._266_._peg_._1289 | -
rxn12644_c: methionyl aminopeptidase | H2O + ala-L-Thr-L <-> L-Alanine + L-Threonine | cytosol | - | 1590_._266_._peg_._2215 or 1590_._266_._peg_._1156 | -
rxn12639_c: aminopeptidase | H2O + Ala-Gln <-> L-Alanine + L-Glutamine | cytosol | 3.4.13.18 | 1590_._266_._peg_._2215 or 1590_._266_._peg_._1156 | -
rxn12633_c: aminopeptidase | H2O + ala-L-asp-L <-> L-Alanine + L-Aspartate | cytosol | 3.4.13.18 | 1590_._266_._peg_._2215 or 1590_._266_._peg_._1156 | -
rxn12642_c: aminopeptidase | H2O + Ala-His <-> L-Alanine + L-Histidine | cytosol | 3.4.13.18 | 1590_._266_._peg_._2215 or 1590_._266_._peg_._1156 | -
rxn12636_c: methionyl aminopeptidase | H2O + H+ + met-L-ala-L <-> L-Alanine + L-Methionine | cytosol | - | 1590_._266_._peg_._2215 or 1590_._266_._peg_._1156 | -
rxn12635_c: aminopeptidase | H2O + Gly-Met <-> Glycine + L-Methionine | cytosol | 3.4.13.18 | 1590_._266_._peg_._2215 or 1590_._266_._peg_._1156 | -
rxn12845_c: Gly-Leu aminopeptidase | H2O + Gly-Leu <-> Glycine + L-Leucine | cytosol | 3.4.11.2 | 1590_._266_._peg_._2215 or 1590_._266_._peg_._1156 | -
rxn03094_c: Glycodeoxycholate amidohydrolase | H2O + Glycodeoxycholate <-> Glycine + Deoxycholate | cytosol | 3.5.1.24 | 1590_._266_._peg_._786 | -
rxn12645_c: methionyl aminopeptidase | H2O + gly-asn-L <-> Glycine + L-Asparagine | cytosol | - | 1590_._266_._peg_._2215 or 1590_._266_._peg_._1156 | -
rxn03095_c: Taurodeoxycholate amidohydrolase | H2O + Taurodeoxycholate <-> Taurine + Deoxycholate | cytosol | 3.5.1.24 | 1590_._266_._peg_._786 | -
rxn00859_c: L-Histidinol:NAD+ oxidoreductase | H2O + 2 NAD + L-Histidinol <-> 2 NADH + 3 H+ + L-Histidine | cytosol | 1.1.1.23 | 1590_._266_._peg_._219 | -
rxn09310_c: thiazole phosphate synthesis | ATP + L-Tyrosine + L-Cysteine + 1-deoxy-D-xylulose5-phosphate -> H2O + CO2 + PPi + AMP + L-Alanine + 2 H+ + 4-Methyl-5--2-phosphoethyl-thiazole + 4-Hydroxy-benzylalcohol | cytosol | - | 1590_._266_._peg_._558 | -
rxn01816_c: O-Succinyl-L-homoserine succinate-lyase (adding cysteine) | Succinate + H+ + Cystathionine <-> L-Cysteine + O-Succinyl-L-homoserine | cytosol | 2.5.1.48 | 1590_._266_._peg_._164 | -
rxn06062_c: O-Acylcarnitine acylhydrolase | H2O + O-Acylcarnitine <-> Carboxylic acid + H+ + Carnitine | cytosol | 3.1.1.28 | 1590_._266_._peg_._525 | -
rxn07056_c: rxn07056 | H2O + Amide <-> NH3 + Carboxylic acid | cytosol | 3.5.1.1, 3.5.1.12, 3.5.1.19 | 1590_._266_._peg_._208 or 1590_._266_._peg_._2380 or 1590_._266_._peg_._2533 or 1590_._266_._peg_._2667 | -
rxn10297_c: isohexadecanoyl-lipoteichoic acid synthesis (n=24), linked, unsubstituted | 24 CDPglycerol + Diglucosyl-1,2 diisohexadecanoylglycerol <-> 24 CMP + 24 H+ + Isohexadecanoyllipoteichoic acid (n=24), linked, unsubstituted | cytosol | 2.7.8.12 | 1590_._266_._peg_._2201 or 1590_._266_._peg_._2204 | -
rxn10324_c: isohexadecanoyl-lipoteichoic acid synthesis (n=24), unlinked, D-alanine substituted | 24 ATP + 24 D-Alanine + Isohexadecanoyllipoteichoic acid (n=24), linked, unsubstituted -> 24 PPi + 24 AMP + 48 H+ + Isohexadecanoyllipoteichoic acid (n=24), linked, D-alanine substituted | cytosol | - | 1590_._266_._peg_._769 | -
rxn10306_c: isohexadecanoyl-lipoteichoic acid synthesis (n=24), linked, glucose substituted | 24 UDP-glucose + Isohexadecanoyllipoteichoic acid (n=24), linked, unsubstituted <-> 24 UDP + Isohexadecanoyllipoteichoic acid (n=24), linked, glucose substituted | cytosol | 2.4.1.52 | 1590_._266_._peg_._1367 or 1590_._266_._peg_._1368 or 1590_._266_._peg_._1369 or 1590_._266_._peg_._1370 or 1590_._266_._peg_._1375 | -
rxn05457_c: [Acyl-carrier-protein] acetyltransferase | CoA + Myristoyl-ACP <-> Myristoyl-CoA + ACP | cytosol | - | 1590_._266_._peg_._1082 | -
rxn05459_c: stearyl-ACP:[acyl-carrier-protein] transferase | CoA + H+ + Octodecanoyl-ACP <-> strcoa + ACP | cytosol | 2.3.1.3 | 1590_._266_._peg_._1082 | -
rxn05453_c: 13-methyl-tetra-decanoyl-ACP:[acyl-carrier-protein] transferase | CoA + 2 H+ + 13-methyl-tetra-decanoyl-ACP <-> fa3coa + ACP | cytosol | 2.3.1.0 | 1590_._266_._peg_._1082 | -
rxn05358_c: 2-methylbutanoyl-CoA:[acyl-carrier-protein] transferase | 2-Methylbutyryl-CoA + ACP <-> CoA + H+ + 2-methylbutyryl-ACP | cytosol | 2.3.1.0 | 1590_._266_._peg_._1082 | -
rxn05359_c: 4-methyl-3-oxo-hexanoyl-ACP:malonyl-[acyl-carrier-protein] C-acyltransferase (decarboxylating) | Malonyl-acyl-carrierprotein- + 2-methylbutyryl-ACP -> CO2 + ACP + 4-methyl-3-oxo-hexanoyl-ACP | cytosol | 2.3.1.0 | (1590_._266_._peg_._1084 or 1590_._266_._peg_._1942) and 1590_._266_._peg_._1080 | -
rxn05408_c: 2-methylpropionyl-CoA:[acyl-carrier-protein] transferase | Isobutyryl-CoA + ACP <-> CoA + H+ + isobutyryl-ACP | cytosol | 2.3.1.0 | 1590_._266_._peg_._1082 | -
rxn05409_c: 2-methylpropionyl-ACP:malonyl-[acyl-carrier-protein] C-acyltransferase (decarboxylating) | Malonyl-acyl-carrierprotein- + isobutyryl-ACP -> CO2 + ACP + 4-methyl-3-oxo-pentanoyl-ACP | cytosol | 2.3.1.0 | (1590_._266_._peg_._1084 or 1590_._266_._peg_._1942) and 1590_._266_._peg_._1080 | -
rxn05452_c: 14-methyl-hexa-decanoyl-ACP:[acyl-carrier-protein] transferase | CoA + 2 H+ + 14-methyl-hexa-decanoyl-ACP <-> fa12coa + ACP | cytosol | 2.3.1.0 | 1590_._266_._peg_._1082 | -
rxn10206_c: anteisoheptadecanoyl-glycerol-3-phosphate O-acyltransferase | Glycerol-3-phosphate + fa12coa -> CoA + 1-anteisoheptadecanoyl-sn-glycerol 3-phosphate | cytosol | 2.3.1.15 | - | -
rxn10215_c: anteisoheptadecanoyl-1-acylglycerol-3-phosphate O-acyltransferase | fa12coa + 1-anteisoheptadecanoyl-sn-glycerol 3-phosphate -> CoA + H+ + 1,2-dianteisoheptadecanoyl-sn-glycerol 3-phosphate | cytosol | 2.3.1.51 | - | -
rxn10221_c: anteisoheptadecanoyl-phosphatidate cytidylyltransferase | CTP + 1,2-dianteisoheptadecanoyl-sn-glycerol 3-phosphate <-> PPi + H+ + CDP-1,2-dianteisoheptadecanoylglycerol | cytosol | 2.7.7.41 | 1590_._266_._peg_._739 | -
rxn10260_c: anteisoheptadecanoyl-CDPdiacylglycerol:sn-glycerol-3-phosphate 3-phosphatidyltransferase | Glycerol-3-phosphate + CDP-1,2-dianteisoheptadecanoylglycerol <-> CMP + Dianteisoheptadecanoylphosphatidylglycerophosphate | cytosol | 2.7.8.5 | 1590_._266_._peg_._448 | -
rxn10266_c: anteisoheptadecanoyl-Phosphatidylglycerophosphate phosphohydrolase | H2O + Dianteisoheptadecanoylphosphatidylglycerophosphate -> Phosphate + H+ + Dianteisoheptadecanoylphosphatidylglycerol | cytosol | 3.1.3.27 | - | -
rxn10338_c: anteisoheptadecanoyl-cardiolipin synthase | 2 Dianteisoheptadecanoylphosphatidylglycerol -> Glycerol + Anteisoheptadecanoylcardiolipin (B. subtilis) | cytosol | - | - | -
rxn08669_c: Glycerophosphodiester phosphodiesterase (Glycerophosphoglycerol) | H2O + Glycerophosphoglycerol <-> H+ + Glycerol-3-phosphate + Glycerol | cytosol | 3.1.4.46 | 1590_._266_._peg_._1171 or 1590_._266_._peg_._1353 or 1590_._266_._peg_._200 | -
rxn10262_c: isopentadecanoyl-CDPdiacylglycerol:sn-glycerol-3-phosphate 3-phosphatidyltransferase | Glycerol-3-phosphate + CDP-1,2-diisopentadecanoylglycerol <-> CMP + Diisopentadecanoylphosphatidylglycerophosphate | cytosol | 2.7.8.5 | 1590_._266_._peg_._448 | -
rxn10263_c: anteisopentadecanoyl-CDPdiacylglycerol:sn-glycerol-3-phosphate 3-phosphatidyltransferase | Glycerol-3-phosphate + CDP-1,2-dianteisopentadecanoylglycerol <-> CMP + Dianteisopentadecanoylphosphatidylglycerophosphate | cytosol | 2.7.8.5 | 1590_._266_._peg_._448 | -
rxn09111_c: Phosphatidylglycerol synthase (n-C16:0) | Glycerol-3-phosphate + CDP-1,2-dihexadecanoylglycerol <-> CMP + Phosphatidylglycerophosphate dihexadecanoyl | cytosol | 2.7.8.5 | 1590_._266_._peg_._448 | -
rxn09114_c: Phosphatidylglycerol synthase (n-C18:1) | Glycerol-3-phosphate + CDP-1,2-dioctadec-11-enoylglycerol <-> CMP + Phosphatidylglycerophosphate dioctadec-11-enoyl | cytosol | 2.7.8.5 | 1590_._266_._peg_._448 | -
rxn10264_c: isohexadecanoyl-CDPdiacylglycerol:sn-glycerol-3-phosphate 3-phosphatidyltransferase | Glycerol-3-phosphate + CDP-1,2-diisohexadecanoylglycerol <-> CMP + Diisohexadecanoylphosphatidylglycerophosphate | cytosol | 2.7.8.5 | 1590_._266_._peg_._448 | -
rxn09113_c: Phosphatidylglycerol synthase (n-C18:0) | Glycerol-3-phosphate + CDP-1,2-dioctadecanoylglycerol <-> CMP + Phosphatidylglycerophosphate dioctadecanoyl | cytosol | 2.7.8.5 | 1590_._266_._peg_._448 | -
rxn09110_c: Phosphatidylglycerol synthase (n-C14:1) | Glycerol-3-phosphate + CDP-1,2-ditetradec-7-enoylglycerol <-> CMP + Phosphatidylglycerophosphate ditetradec-7-enoyl | cytosol | 2.7.8.5 | 1590_._266_._peg_._448 | -
rxn09109_c: Phosphatidylglycerol synthase (n-C14:0) | Glycerol-3-phosphate + CDP-1,2-ditetradecanoylglycerol <-> CMP + Phosphatidylglycerophosphate ditetradecanoyl | cytosol | 2.7.8.5 | 1590_._266_._peg_._448 | -
rxn10259_c: isoheptadecanoyl-CDPdiacylglycerol:sn-glycerol-3-phosphate 3-phosphatidyltransferase | Glycerol-3-phosphate + CDP-1,2-diisoheptadecanoylglycerol <-> CMP + Diisoheptadecanoylphosphatidylglycerophosphate | cytosol | 2.7.8.5 | 1590_._266_._peg_._448 | -
rxn10265_c: isoheptadecanoyl-Phosphatidylglycerophosphate phosphohydrolase | H2O + Diisoheptadecanoylphosphatidylglycerophosphate -> Phosphate + H+ + Diisoheptadecanoylphosphatidylglycerol | cytosol | 3.1.3.27 | - | -
rxn10337_c: isoheptadecanoyl-cardiolipin synthase | 2 Diisoheptadecanoylphosphatidylglycerol -> Glycerol + Isoheptadecanoylcardiolipin (B. subtilis) | cytosol | - | - | -
rxn10261_c: isotetradecanoyl-CDPdiacylglycerol:sn-glycerol-3-phosphate 3-phosphatidyltransferase | Glycerol-3-phosphate + CDP-1,2-diisotetradecanoylglycerol <-> CMP + Diisotetradecanoylphosphatidylglycerophosphate | cytosol | 2.7.8.5 | 1590_._266_._peg_._448 | -
rxn09108_c: Phosphatidylglycerol synthase (n-C12:0) | Glycerol-3-phosphate + CDP-1,2-didodecanoylglycerol <-> CMP + Phosphatidylglycerophosphate didodecanoyl | cytosol | 2.7.8.5 | 1590_._266_._peg_._448 | -
rxn09112_c: Phosphatidylglycerol synthase (n-C16:1) | Glycerol-3-phosphate + CDP-1,2-dihexadec-9-enoylglycerol <-> CMP + Phosphatidylglycerophosphate dihexadec-9-enoyl | cytosol | 2.7.8.5 | 1590_._266_._peg_._448 | -
rxn10205_c: isoheptadecanoyl-glycerol-3-phosphate O-acyltransferase | Glycerol-3-phosphate + fa11coa -> CoA + 1-isoheptadecanoyl-sn-glycerol 3-phosphate | cytosol | 2.3.1.15 | - | -
rxn10214_c: isoheptadecanoyl-1-acylglycerol-3-phosphate O-acyltransferase | fa11coa + 1-isoheptadecanoyl-sn-glycerol 3-phosphate -> CoA + H+ + 1,2-diisoheptadecanoyl-sn-glycerol 3-phosphate | cytosol | 2.3.1.51 | - | -
rxn10220_c: isoheptadecanoyl-phosphatidate cytidylyltransferase | CTP + 1,2-diisoheptadecanoyl-sn-glycerol 3-phosphate <-> PPi + H+ + CDP-1,2-diisoheptadecanoylglycerol | cytosol | 2.7.7.41 | 1590_._266_._peg_._739 | -
rxn10226_c: isoheptadecanoyl-CDPdiacylglycerol-serine O-phosphatidyltransferase | L-Serine + CDP-1,2-diisoheptadecanoylglycerol -> CMP + 2 H+ + Diisoheptadecanoylphosphatidylserine | cytosol | 2.7.8.8 | - | -
rxn10232_c: isoheptadecanoyl-phosphatidylserine decarboxylase | 2 H+ + Diisoheptadecanoylphosphatidylserine -> CO2 + Diisoheptadecanoylphosphatidylethanolamine | cytosol | 4.1.1.65 | - | -
rxn10238_c: isoheptadecanoyl-phosphatidic acid phosphatase | H2O + 1,2-diisoheptadecanoyl-sn-glycerol 3-phosphate -> Phosphate + H+ + 1,2-Diisoheptadecanoyl-sn-glycerol | cytosol | 3.1.3.4 | - | -
rxn10283_c: isoheptadecanoyl-UDP-glucosyltransferase (monoglucosyl) | UDP-glucose + 1,2-Diisoheptadecanoyl-sn-glycerol -> UDP + Monoglucosyl-1,2 diisoheptadecanoylglycerol | cytosol | - | - | -
rxn10274_c: isoheptadecanoyl-UDP-glucosyltransferase (diglucosyl) | UDP-glucose + Monoglucosyl-1,2 diisoheptadecanoylglycerol -> UDP + Diglucosyl-1,2 diisoheptadecanoylglycerol | cytosol | - | - | -
rxn10292_c: isoheptadecanoyl-lipoteichoic acid synthesis (n=24), linked, unsubstituted | 24 CDPglycerol + Diglucosyl-1,2 diisoheptadecanoylglycerol <-> 24 CMP + 24 H+ + Isoheptadecanoyllipoteichoic acid (n=24), linked, unsubstituted | cytosol | 2.7.8.12 | 1590_._266_._peg_._2201 or 1590_._266_._peg_._2204 | -
rxn10301_c: isoheptadecanoyl-lipoteichoic acid synthesis (n=24), linked, glucose substituted | 24 UDP-glucose + Isoheptadecanoyllipoteichoic acid (n=24), linked, unsubstituted <-> 24 UDP + Isoheptadecanoyllipoteichoic acid (n=24), linked, glucose substituted | cytosol | 2.4.1.52 | 1590_._266_._peg_._1367 or 1590_._266_._peg_._1368 or 1590_._266_._peg_._1369 or 1590_._266_._peg_._1370 or 1590_._266_._peg_._1375 | -
rxn10319_c: isoheptadecanoyl-lipoteichoic acid synthesis (n=24), unlinked, D-alanine substituted | 24 ATP + 24 D-Alanine + Isoheptadecanoyllipoteichoic acid (n=24), linked, unsubstituted -> 24 PPi + 24 AMP + 48 H+ + Isoheptadecanoyllipoteichoic acid (n=24), linked, D-alanine substituted | cytosol | - | 1590_._266_._peg_._769 | -
rxn10310_c: isoheptadecanoyl-lipoteichoic acid synthesis (n=24), linked, N-acetylglucosamine substituted | 24 UDP-N-acetylglucosamine + Isoheptadecanoyllipoteichoic acid (n=24), linked, unsubstituted -> 24 UDP + Isoheptadecanoyllipoteichoic acid (n=24), linked, N-acetyl-D-glucosamine | cytosol | 2.7.8.- | - | -
rxn08822_c: Lysophospholipase L2 (2-acylglycerophosphotidate, n-C18:0) | 2 H+ + Glycerol-3-phosphate + ocdca -> H2O + 2-octadecanoyl-sn-glycerol 3-phosphate | cytosol | 3.1.1.5 | - | -
rxn09128_c: Phospholipase A1 (phosphatidate, n-C18:0) (periplasm) | H+ + ocdca + 2-octadecanoyl-sn-glycerol 3-phosphate -> H2O + 1,2-dioctadecanoyl-sn-glycerol 3-phosphate | cytosol | 3.1.1.32 | - | -
rxn08311_c: CDP-diacylglycerol synthetase (n-C18:0) | CTP + 1,2-dioctadecanoyl-sn-glycerol 3-phosphate <-> PPi + H+ + CDP-1,2-dioctadecanoylglycerol | cytosol | 2.7.7.41 | 1590_._266_._peg_._739 | -
rxn09067_c: Phosphatidate phosphatase (n-C18:0) | H2O + 1,2-dioctadecanoyl-sn-glycerol 3-phosphate -> Phosphate + H+ + 1,2-Diacyl-sn-glycerol dioctadecanoyl | cytosol | 3.1.3.4 | - | -
rxn10282_c: stearoyl-UDP-glucosyltransferase (monoglucosyl) | UDP-glucose + 1,2-Diacyl-sn-glycerol dioctadecanoyl -> UDP + Monoglucosyl-1,2 distearoylglycerol | cytosol | - | - | -
rxn10273_c: stearoyl-UDP-glucosyltransferase (diglucosyl) | UDP-glucose + Monoglucosyl-1,2 distearoylglycerol -> UDP + Diglucosyl-1,2 distearoylglycerol | cytosol | - | - | -
rxn10291_c: stearoyl-lipoteichoic acid synthesis (n=24), linked, unsubstituted | 24 CDPglycerol + Diglucosyl-1,2 distearoylglycerol <-> 24 CMP + 24 H+ + Stearoyllipoteichoic acid (n=24), linked, unsubstituted | cytosol | 2.7.8.12 | 1590_._266_._peg_._2201 or 1590_._266_._peg_._2204 | -
rxn10300_c: stearoyl-lipoteichoic acid synthesis (n=24), linked, glucose substituted | 24 UDP-glucose + Stearoyllipoteichoic acid (n=24), linked, unsubstituted <-> 24 UDP + Stearoyllipoteichoic acid (n=24), linked, glucose substituted | cytosol | 2.4.1.52 | 1590_._266_._peg_._1367 or 1590_._266_._peg_._1368 or 1590_._266_._peg_._1369 or 1590_._266_._peg_._1370 or 1590_._266_._peg_._1375 | -
rxn10318_c: stearoyl-lipoteichoic acid synthesis (n=24), unlinked, D-alanine substituted | 24 ATP + 24 D-Alanine + Stearoyllipoteichoic acid (n=24), linked, unsubstituted -> 24 PPi + 24 AMP + 48 H+ + Stearoyllipoteichoic acid (n=24), linked, D-alanine substituted | cytosol | - | 1590_._266_._peg_._769 | -
rxn10309_c: stearoyl-lipoteichoic acid synthesis (n=24), linked, N-acetylglucosamine substituted | 24 UDP-N-acetylglucosamine + Stearoyllipoteichoic acid (n=24), linked, unsubstituted -> 24 UDP + Stearoyllipoteichoic acid (n=24), linked, N-acetyl-D-glucosamine | cytosol | 2.7.8.- | - | -
rxn10227_c: anteisoheptadecanoyl-CDPdiacylglycerol-serine O-phosphatidyltransferase | L-Serine + CDP-1,2-dianteisoheptadecanoylglycerol -> CMP + 2 H+ + Dianteisoheptadecanoylphosphatidylserine | cytosol | 2.7.8.8 | - | -
rxn10233_c: anteisoheptadecanoyl-phosphatidylserine decarboxylase | 2 H+ + Dianteisoheptadecanoylphosphatidylserine -> CO2 + Dianteisoheptadecanoylphosphatidylethanolamine | cytosol | 4.1.1.65 | - | -
rxn10239_c: anteisoheptadecanoyl-phosphatidic acid phosphatase | H2O + 1,2-dianteisoheptadecanoyl-sn-glycerol 3-phosphate -> Phosphate + H+ + 1,2-Dianteisoheptadecanoyl-sn-glycerol | cytosol | 3.1.3.4 | - | -
rxn10284_c: anteisoheptadecanoyl-UDP-glucosyltransferase (monoglucosyl) | UDP-glucose + 1,2-Dianteisoheptadecanoyl-sn-glycerol -> UDP + Monoglucosyl-1,2 dianteisoheptadecanoylglycerol | cytosol | - | - | -
rxn10275_c: anteisoheptadecanoyl-UDP-glucosyltransferase (diglucosyl) | UDP-glucose + Monoglucosyl-1,2 dianteisoheptadecanoylglycerol -> UDP + Diglucosyl-1,2 dianteisoheptadecanoylglycerol | cytosol | - | - | -
rxn10293_c: anteisoheptadecanoyl-lipoteichoic acid synthesis (n=24), linked, unsubstituted | 24 CDPglycerol + Diglucosyl-1,2 dianteisoheptadecanoylglycerol <-> 24 CMP + 24 H+ + Anteisoheptadecanoyllipoteichoic acid (n=24), linked, unsubstituted | cytosol | 2.7.8.12 | 1590_._266_._peg_._2201 or 1590_._266_._peg_._2204 | -
rxn10302_c: anteisoheptadecanoyl-lipoteichoic acid synthesis (n=24), linked, glucose substituted | 24 UDP-glucose + Anteisoheptadecanoyllipoteichoic acid (n=24), linked, unsubstituted <-> 24 UDP + Anteisoheptadecanoyllipoteichoic acid (n=24), linked, glucose substituted | cytosol | 2.4.1.52 | 1590_._266_._peg_._1367 or 1590_._266_._peg_._1368 or 1590_._266_._peg_._1369 or 1590_._266_._peg_._1370 or 1590_._266_._peg_._1375 | -
rxn10320_c: anteisoheptadecanoyl-lipoteichoic acid synthesis (n=24), unlinked, D-alanine substituted | 24 ATP + 24 D-Alanine + Anteisoheptadecanoyllipoteichoic acid (n=24), linked, unsubstituted -> 24 PPi + 24 AMP + 48 H+ + Anteisoheptadecanoyllipoteichoic acid (n=24), linked, D-alanine substituted | cytosol | - | 1590_._266_._peg_._769 | -
rxn10311_c: anteisoheptadecanoyl-lipoteichoic acid synthesis (n=24), linked, N-acetylglucosamine substituted | 24 UDP-N-acetylglucosamine + Anteisoheptadecanoyllipoteichoic acid (n=24), linked, unsubstituted -> 24 UDP + Anteisoheptadecanoyllipoteichoic acid (n=24), linked, N-acetyl-D-glucosamine | cytosol | 2.7.8.- | - | -
rxn05451_c: 12-methyl-tetra-decanoyl-ACP:[acyl-carrier-protein] transferase | CoA + 2 H+ + 12-methyl-tetra-decanoyl-ACP <-> fa4coa + ACP | cytosol | 2.3.1.0 | 1590_._266_._peg_._1082 | -
rxn05455_c: 12-methyl-tridecanoyl-ACP:[acyl-carrier-protein] transferase | CoA + 2 H+ + 12-methyl-tridecanoyl-ACP <-> fa1coa + ACP | cytosol | 2.3.1.0 | 1590_._266_._peg_._1082 | -
rxn05454_c: 15-methyl-hexa-decanoyl-ACP:[acyl-carrier-protein] transferase | CoA + 2 H+ + 15-methyl-hexa-decanoyl-ACP <-> fa11coa + ACP | cytosol | 2.3.1.0 | 1590_._266_._peg_._1082 | -
rxn05456_c: 14-methyl-pentadecanoyl-ACP:[acyl-carrier-protein] transferase | CoA + 2 H+ + 14-methyl-pentadecanoyl-ACP <-> fa6coa + ACP | cytosol | 2.3.1.0 | 1590_._266_._peg_._1082 | -
rxn05383_c: 3-methylbutanoyl-CoA:[acyl-carrier-protein] transferase | Isovaleryl-CoA + ACP <-> CoA + H+ + isovaleryl-ACP | cytosol | 2.3.1.0 | 1590_._266_._peg_._1082 | -
rxn05384_c: 3-methylbutanoyl-ACP:malonyl-[acyl-carrier-protein] C-acyltransferase (decarboxylating) | Malonyl-acyl-carrierprotein- + isovaleryl-ACP -> CO2 + ACP + 5-methyl-3-oxo-hexanoyl-ACP | cytosol | 2.3.1.0 | (1590_._266_._peg_._1084 or 1590_._266_._peg_._1942) and 1590_._266_._peg_._1080 | -
rxn05385_c: 5-methyl-3-oxo-hexanoyl-ACP:NADP+ oxidoreductase | NADPH + H+ + 5-methyl-3-oxo-hexanoyl-ACP -> NADP + 5-methyl-3-hydroxy-hexanoyl-ACP | cytosol | 1.1.1.0 | - | -
rxn05386_c: 5-methyl-3-hydroxy-hexanoyl-ACP hydro-lyase | 5-methyl-3-hydroxy-hexanoyl-ACP -> H2O + 5-methyl-trans-hex-2-enoyl-ACP | cytosol | 4.2.1.0 | - | -
rxn05439_c: 5-methyl-trans-hex-2-enoyl-ACP:NAD+ oxidoreductase (A-specific) | NADH + H+ + 5-methyl-trans-hex-2-enoyl-ACP -> NAD + 5-methyl-hexanoyl-ACP | cytosol | 1.3.1.0 | 1590_._266_._peg_._1074 | -
rxn05388_c: 5-methyl-hexanoyl-ACP:malonyl-[acyl-carrier-protein] C-acyltransferase (decarboxylating) | Malonyl-acyl-carrierprotein- + 5-methyl-hexanoyl-ACP -> CO2 + ACP + 7-methyl-3-oxo-octanoyl-ACP | cytosol | 2.3.1.0 | (1590_._266_._peg_._1084 or 1590_._266_._peg_._1942) and 1590_._266_._peg_._1080 | -
rxn05389_c: 7-methyl-3-oxo-octanoyl-ACP:NADP+ oxidoreductase | NADPH + H+ + 7-methyl-3-oxo-octanoyl-ACP -> NADP + 7-methyl-3-hydroxy-octanoyl-ACP | cytosol | 1.1.1.0 | - | -
rxn05390_c: 7-methyl-3-hydroxy-octanoyl-ACP hydro-lyase | 7-methyl-3-hydroxy-octanoyl-ACP -> H2O + 7-methyl-trans-oct-2-enoyl-ACP | cytosol | 4.2.1.0 | - | -
rxn05440_c: 7-methyl-trans-oct-2-enoyl-ACP:NAD+ oxidoreductase (A-specific) | NADH + H+ + 7-methyl-trans-oct-2-enoyl-ACP -> NAD + 7-methyl-octanoyl-ACP | cytosol | 1.3.1.0 | 1590_._266_._peg_._1074 | -
rxn05392_c: 7-methyl-octanoyl-ACP:malonyl-[acyl-carrier-protein] C-acyltransferase (decarboxylating) | Malonyl-acyl-carrierprotein- + 7-methyl-octanoyl-ACP -> CO2 + ACP + 9-methyl-3-oxo-decanoyl-ACP | cytosol | 2.3.1.0 | (1590_._266_._peg_._1084 or 1590_._266_._peg_._1942) and 1590_._266_._peg_._1080 | -
rxn05393_c: 9-methyl-3-oxo-decanoyl-ACP:NADP+ oxidoreductase | NADPH + H+ + 9-methyl-3-oxo-decanoyl-ACP -> NADP + 9-methyl-3-hydroxy-decanoyl-ACP | cytosol | 1.1.1.0 | - | -
rxn05394_c: 9-methyl-3-hydroxy-decanoyl-ACP hydro-lyase | 9-methyl-3-hydroxy-decanoyl-ACP -> H2O + 9-methyl-trans-dec-2-enoyl-ACP | cytosol | 4.2.1.0 | - | -
rxn05441_c: 9-methyl-trans-dec-2-enoyl-ACP:NAD+ oxidoreductase (A-specific) | NADH + H+ + 9-methyl-trans-dec-2-enoyl-ACP -> NAD + 9-methyl-decanoyl-ACP | cytosol | 1.3.1.0 | 1590_._266_._peg_._1074 | -
rxn05396_c: 9-methyl-decanoyl-ACP:malonyl-[acyl-carrier-protein] C-acyltransferase (decarboxylating) | Malonyl-acyl-carrierprotein- + 9-methyl-decanoyl-ACP -> CO2 + ACP + 11-methyl-3-oxo-dodecanoyl-ACP | cytosol | 2.3.1.0 | (1590_._266_._peg_._1084 or 1590_._266_._peg_._1942) and 1590_._266_._peg_._1080 | -
rxn05397_c: 11-methyl-3-oxo-dodecanoyl-ACP:NADP+ oxidoreductase | NADPH + H+ + 11-methyl-3-oxo-dodecanoyl-ACP -> NADP + 11-methyl-3-hydroxy-dodecanoyl-ACP | cytosol | 1.1.1.0 | - | -
rxn05398_c: 11-methyl-3-hydroxy-dodecanoyl-ACP hydro-lyase | 11-methyl-3-hydroxy-dodecanoyl-ACP -> H2O + 11-methyl-trans-dodec-2-enoyl-ACP | cytosol | 4.2.1.0 | - | -
rxn05442_c: 11-methyl-trans-dodec-2-enoyl-ACP:NAD+ oxidoreductase (A-specific) | NADH + H+ + 11-methyl-trans-dodec-2-enoyl-ACP -> NAD + 11-methyl-dodecanoyl-ACP | cytosol | 1.3.1.0 | 1590_._266_._peg_._1074 | -
rxn05400_c: 11-methyl-dodecanoyl-ACP:malonyl-[acyl-carrier-protein] C-acyltransferase (decarboxylating) | Malonyl-acyl-carrierprotein- + 11-methyl-dodecanoyl-ACP -> CO2 + ACP + 13-methyl-3-oxo-tetra-decanoyl-ACP | cytosol | 2.3.1.0 | (1590_._266_._peg_._1084 or 1590_._266_._peg_._1942) and 1590_._266_._peg_._1080 | -
rxn05401_c: 13-methyl-3-oxo-tetra-decanoyl-ACP:NADP+ oxidoreductase | NADPH + H+ + 13-methyl-3-oxo-tetra-decanoyl-ACP -> NADP + 13-methyl-3-hydroxy-tetra-decanoyl-ACP | cytosol | 1.1.1.0 | - | -
rxn05402_c: 13-methyl-3-hydroxy-tetra-decanoyl-ACP hydro-lyase | 13-methyl-3-hydroxy-tetra-decanoyl-ACP -> H2O + 13-methyl-trans-tetra-dec-2-enoyl-ACP | cytosol | 4.2.1.0 | - | -
rxn05443_c: 13-methyl-trans-tetra-dec-2-enoyl-ACP:NAD+ oxidoreductase (A-specific) | NADH + H+ + 13-methyl-trans-tetra-dec-2-enoyl-ACP -> NAD + 13-methyl-tetra-decanoyl-ACP | cytosol | 1.3.1.0 | 1590_._266_._peg_._1074 | -
rxn05404_c: 13-methyl-tetra-decanoyl-ACP:malonyl-[acyl-carrier-protein] C-acyltransferase (decarboxylating) | Malonyl-acyl-carrierprotein- + 13-methyl-tetra-decanoyl-ACP -> CO2 + ACP + 15-methyl-3-oxo-hexa-decanoyl-ACP | cytosol | 2.3.1.0 | (1590_._266_._peg_._1084 or 1590_._266_._peg_._1942) and 1590_._266_._peg_._1080 | -
rxn05405_c: 15-methyl-3-oxo-hexa-decanoyl-ACP:NADP+ oxidoreductase | NADPH + H+ + 15-methyl-3-oxo-hexa-decanoyl-ACP -> NADP + 15-methyl-3-hydroxy-hexa-decanoyl-ACP | cytosol | 1.1.1.0 | - | -
rxn05406_c: 15-methyl-3-hydroxy-hexa-decanoyl-ACP hydro-lyase | 15-methyl-3-hydroxy-hexa-decanoyl-ACP -> H2O + 15-methyl-trans-hexa-dec-2-enoyl-ACP | cytosol | 4.2.1.0 | - | -
rxn05444_c: 15-methyl-trans-hexa-dec-2-enoyl-ACP:NAD+ oxidoreductase (A-specific) | NADH + H+ + 15-methyl-trans-hexa-dec-2-enoyl-ACP -> NAD + 15-methyl-hexa-decanoyl-ACP | cytosol | 1.3.1.0 | 1590_._266_._peg_._1074 | -
rxn05360_c: 4-methyl-3-oxo-hexanoyl-ACP:NADP+ oxidoreductase | NADPH + H+ + 4-methyl-3-oxo-hexanoyl-ACP -> NADP + 4-methyl-3-hydroxy-hexanoyl-ACP | cytosol | 1.1.1.0 | - | -
rxn05361_c: 4-methyl-3-hydroxy-hexanoyl-ACP hydro-lyase | 4-methyl-3-hydroxy-hexanoyl-ACP -> H2O + 4-methyl-trans-hex-2-enoyl-ACP | cytosol | 4.2.1.0 | - | -
rxn05433_c: 4-methyl-trans-hex-2-enoyl-ACP:NAD+ oxidoreductase (A-specific) | NADH + H+ + 4-methyl-trans-hex-2-enoyl-ACP -> NAD + 4-methyl-hexanoyl-ACP | cytosol | 1.3.1.0 | 1590_._266_._peg_._1074 | -
rxn05363_c: 4-methyl-hexanoyl-ACP:malonyl-[acyl-carrier-protein] C-acyltransferase (decarboxylating) | Malonyl-acyl-carrierprotein- + 4-methyl-hexanoyl-ACP -> CO2 + ACP + 6-methyl-3-oxo-octanoyl-ACP | cytosol | 2.3.1.0 | (1590_._266_._peg_._1084 or 1590_._266_._peg_._1942) and 1590_._266_._peg_._1080 | -
rxn05364_c: 6-methyl-3-oxo-octanoyl-ACP:NADP+ oxidoreductase | NADPH + H+ + 6-methyl-3-oxo-octanoyl-ACP -> NADP + 6-methyl-3-hydroxy-octanoyl-ACP | cytosol | 1.1.1.0 | - | -
rxn05365_c: 6-methyl-3-hydroxy-octanoyl-ACP hydro-lyase | 6-methyl-3-hydroxy-octanoyl-ACP -> H2O + 6-methyl-trans-oct-2-enoyl-ACP | cytosol | 4.2.1.0 | - | -
rxn05434_c: 6-methyl-trans-oct-2-enoyl-ACP:NAD+ oxidoreductase (A-specific) | NADH + H+ + 6-methyl-trans-oct-2-enoyl-ACP -> NAD + 6-methyl-octanoyl-ACP | cytosol | 1.3.1.0 | 1590_._266_._peg_._1074 | -
rxn05367_c: 6-methyl-octanoyl-ACP:malonyl-[acyl-carrier-protein] C-acyltransferase (decarboxylating) | Malonyl-acyl-carrierprotein- + 6-methyl-octanoyl-ACP -> CO2 + ACP + 8-methyl-3-oxo-decanoyl-ACP | cytosol | 2.3.1.0 | (1590_._266_._peg_._1084 or 1590_._266_._peg_._1942) and 1590_._266_._peg_._1080 | -
rxn05368_c: 8-methyl-3-oxo-decanoyl-ACP:NADP+ oxidoreductase | NADPH + H+ + 8-methyl-3-oxo-decanoyl-ACP -> NADP + 8-methyl-3-hydroxy-decanoyl-ACP | cytosol | 1.1.1.0 | - | -
rxn05369_c: 8-methyl-3-hydroxy-decanoyl-ACP hydro-lyase | 8-methyl-3-hydroxy-decanoyl-ACP -> H2O + 8-methyl-trans-dec-2-enoyl-ACP | cytosol | 4.2.1.0 | - | -
rxn05435_c: 8-methyl-trans-dec-2-enoyl-ACP:NAD+ oxidoreductase (A-specific) | NADH + H+ + 8-methyl-trans-dec-2-enoyl-ACP -> NAD + 8-methyl-decanoyl-ACP | cytosol | 1.3.1.0 | 1590_._266_._peg_._1074 | -
rxn05371_c: 8-methyl-decanoyl-ACP:malonyl-[acyl-carrier-protein] C-acyltransferase (decarboxylating) | Malonyl-acyl-carrierprotein- + 8-methyl-decanoyl-ACP -> CO2 + ACP + 10-methyl-3-oxo-dodecanoyl-ACP | cytosol | 2.3.1.0 | (1590_._266_._peg_._1084 or 1590_._266_._peg_._1942) and 1590_._266_._peg_._1080 | -
rxn05372_c: 10-methyl-3-oxo-dodecanoyl-ACP:NADP+ oxidoreductase | NADPH + H+ + 10-methyl-3-oxo-dodecanoyl-ACP -> NADP + 10-methyl-3-hydroxy-dodecanoyl-ACP | cytosol | 1.1.1.0 | - | -
rxn05373_c: 10-methyl-3-hydroxy-dodecanoyl-ACP hydro-lyase | 10-methyl-3-hydroxy-dodecanoyl-ACP -> H2O + 10-methyl-trans-dodec-2-enoyl-ACP | cytosol | 4.2.1.0 | - | -
rxn05436_c: 10-methyl-trans-dodec-2-enoyl-ACP:NAD+ oxidoreductase (A-specific) | NADH + H+ + 10-methyl-trans-dodec-2-enoyl-ACP -> NAD + 10-methyl-dodecanoyl-ACP | cytosol | 1.3.1.0 | 1590_._266_._peg_._1074 | -
rxn05375_c: 10-methyl-dodecanoyl-ACP:malonyl-[acyl-carrier-protein] C-acyltransferase (decarboxylating) | Malonyl-acyl-carrierprotein- + 10-methyl-dodecanoyl-ACP -> CO2 + ACP + 12-methyl-3-oxo-tetra-decanoyl-ACP | cytosol | 2.3.1.0 | (1590_._266_._peg_._1084 or 1590_._266_._peg_._1942) and 1590_._266_._peg_._1080 | -
rxn05376_c: 12-methyl-3-oxo-tetra-decanoyl-ACP:NADP+ oxidoreductase | NADPH + H+ + 12-methyl-3-oxo-tetra-decanoyl-ACP -> NADP + 12-methyl-3-hydroxy-tetra-decanoyl-ACP | cytosol | 1.1.1.0 | - | -